A KEGG organism pathway
Organism: Chlamydia trachomatis G/11074 (Prokaryotes > Bacteria > Chlamydiota > Chlamydia)
Projected from a reference pathway through KEGG orthologs, so not all of it need apply to this organism.

Reactions
L-Tyrosine => L-Tyrosyl-tRNA(Tyr). ATP + L-Tyrosine + tRNA(Tyr) <=> AMP + Diphosphate + L-Tyrosyl-tRNA(Tyr) (R02918, EC 6.1.1.1). Catalysed by tyrosyl-tRNA synthetase: G11074_00325.
L-Alanine => L-Alanyl-tRNA. ATP + L-Alanine + tRNA(Ala) <=> AMP + Diphosphate + L-Alanyl-tRNA (R03038, EC 6.1.1.7). Catalysed by alanyl-tRNA synthetase: alaS (G11074_03960).
L-Arginine => L-Arginyl-tRNA(Arg). ATP + L-Arginine + tRNA(Arg) <=> AMP + Diphosphate + L-Arginyl-tRNA(Arg) (R03646, EC 6.1.1.19). Catalysed by arginyl-tRNA synthetase: argS (G11074_02375).
L-Asparaginyl-tRNA(Asn) => L-Aspartyl-tRNA(Asn). L-Asparaginyl-tRNA(Asn) + L-Glutamate + Orthophosphate + ADP <=> L-Aspartyl-tRNA(Asn) + L-Glutamine + ATP + H2O (R04212, EC 6.3.5.6). Catalysed by aspartyl-tRNA(Asn)/glutamyl-tRNA(Gln) amidotransferase subunit A: gatA (G11074_00020); aspartyl-tRNA(Asn)/glutamyl-tRNA(Gln) amidotransferase subunit B: gatB (G11074_00025); aspartyl-tRNA(Asn)/glutamyl-tRNA(Gln) amidotransferase subunit C: gatC (G11074_00015).
L-Cysteine => L-Cysteinyl-tRNA(Cys). ATP + L-Cysteine + tRNA(Cys) <=> AMP + Diphosphate + L-Cysteinyl-tRNA(Cys) (R03650, EC 6.1.1.16). Catalysed by cysteinyl-tRNA synthetase: cysS (G11074_04140).
Glutaminyl-tRNA => L-Glutamyl-tRNA(Gln). Glutaminyl-tRNA + L-Glutamate + Orthophosphate + ADP <=> L-Glutamyl-tRNA(Gln) + L-Glutamine + ATP + H2O (R03905, EC 6.3.5.7). Catalysed by aspartyl-tRNA(Asn)/glutamyl-tRNA(Gln) amidotransferase subunit A: gatA; aspartyl-tRNA(Asn)/glutamyl-tRNA(Gln) amidotransferase subunit B: gatB; aspartyl-tRNA(Asn)/glutamyl-tRNA(Gln) amidotransferase subunit C: gatC.
Glycine => Glycyl-tRNA(Gly). ATP + Glycine + tRNA(Gly) <=> AMP + Diphosphate + Glycyl-tRNA(Gly) (R03654, EC 6.1.1.14). Catalysed by glycyl-tRNA synthetase: G11074_04210.
L-Histidine => L-Histidyl-tRNA(His). ATP + L-Histidine + tRNA(His) <=> AMP + Diphosphate + L-Histidyl-tRNA(His) (R03655, EC 6.1.1.21). Catalysed by histidyl-tRNA synthetase: hisS (G11074_02850).
L-Isoleucine => L-Isoleucyl-tRNA(Ile). ATP + L-Isoleucine + tRNA(Ile) <=> AMP + Diphosphate + L-Isoleucyl-tRNA(Ile) (R03656, EC 6.1.1.5). Catalysed by isoleucyl-tRNA synthetase: ileS (G11074_00105).
L-Leucine => L-Leucyl-tRNA. ATP + L-Leucine + tRNA(Leu) <=> AMP + Diphosphate + L-Leucyl-tRNA (R03657, EC 6.1.1.4). Catalysed by leucyl-tRNA synthetase: leuS (G11074_01075).
L-Lysine => L-Lysyl-tRNA. ATP + L-Lysine + tRNA(Lys) <=> AMP + Diphosphate + L-Lysyl-tRNA (R03658, EC 6.1.1.6). Catalysed by lysyl-tRNA synthetase, class II: lysS (G11074_04135).
L-Methionine => L-Methionyl-tRNA. ATP + L-Methionine + tRNA(Met) <=> AMP + Diphosphate + L-Methionyl-tRNA (R03659, EC 6.1.1.10). Catalysed by methionyl-tRNA synthetase: G11074_00170.
L-Methionyl-tRNA + 10-Formyltetrahydrofolate <=> Tetrahydrofolate + N-Formylmethionyl-tRNA (R03940, EC 2.1.2.9). Catalysed by methionyl-tRNA formyltransferase: fmt (G11074_02785).
L-Phenylalanine => L-Phenylalanyl-tRNA(Phe). ATP + L-Phenylalanine + tRNA(Phe) <=> AMP + Diphosphate + L-Phenylalanyl-tRNA(Phe) (R03660, EC 6.1.1.20). Catalysed by phenylalanyl-tRNA synthetase alpha chain: pheS (G11074_04440); phenylalanyl-tRNA synthetase beta chain: pheT (G11074_02490).
L-Proline => L-Prolyl-tRNA(Pro). ATP + L-Proline + tRNA(Pro) <=> AMP + Diphosphate + L-Prolyl-tRNA(Pro) (R03661, EC 6.1.1.15). Catalysed by prolyl-tRNA synthetase: G11074_02030.
L-Serine => L-Seryl-tRNA(Ser). ATP + L-Serine + tRNA(Ser) <=> AMP + Diphosphate + L-Seryl-tRNA(Ser) (R03662, EC 6.1.1.11). Catalysed by seryl-tRNA synthetase: G11074_03855.
L-Threonine => L-Threonyl-tRNA(Thr). ATP + L-Threonine + tRNA(Thr) <=> AMP + Diphosphate + L-Threonyl-tRNA(Thr) (R03663, EC 6.1.1.3). Catalysed by threonyl-tRNA synthetase: thrS (G11074_03050).
L-Tryptophan => L-Tryptophanyl-tRNA(Trp). ATP + L-Tryptophan + tRNA(Trp) <=> AMP + Diphosphate + L-Tryptophanyl-tRNA(Trp) (R03664, EC 6.1.1.2). Catalysed by tryptophanyl-tRNA synthetase: G11074_03070.
L-Valine => L-Valyl-tRNA(Val). ATP + L-Valine + tRNA(Val) <=> AMP + Diphosphate + L-Valyl-tRNA(Val) (R03665, EC 6.1.1.9). Catalysed by valyl-tRNA synthetase: valS (G11074_01545).
L-Aspartate => L-Aspartyl-tRNA(Asp). tRNA(Asp) + L-Aspartate + ATP <=> L-Aspartyl-tRNA(Asp) + Diphosphate + AMP (R05577, EC 6.1.1.12). Catalysed by aspartyl-tRNA synthetase: aspS (G11074_02845).
L-Glutamate => L-Glutamyl-tRNA(Glu). tRNA(Glu) + L-Glutamate + ATP <=> L-Glutamyl-tRNA(Glu) + Diphosphate + AMP (R05578, EC 6.1.1.17). Catalysed by glutamyl-tRNA synthetase: gltX (G11074_02320).
L-Serine => L-Seryl-tRNA(Sec). ATP + L-Serine + tRNA(Sec) <=> AMP + Diphosphate + L-Seryl-tRNA(Sec) (R08218, EC 6.1.1.11). Catalysed by seryl-tRNA synthetase: G11074_03855.

Other genes on the map
G11074_t04677: tRNA-Ala [K14218]
G11074_t04715: tRNA-Ala [K14218]
G11074_t04701: tRNA-Arg [K14219]
G11074_t04711: tRNA-Arg [K14219]
G11074_t04717: tRNA-Arg [K14219]
G11074_t04667: tRNA-Asn [K14220]
G11074_t04683: tRNA-Asp [K14221]
G11074_t04731: tRNA-Cys [K14222]
G11074_t04733: tRNA-Gln [K14223]
G11074_t04723: tRNA-Glu [K14224]
G11074_t04725: tRNA-Gly [K14225]
G11074_t04727: tRNA-Gly [K14225]
G11074_t04729: tRNA-His [K14226]
G11074_t04675: tRNA-Ile [K14227]
G11074_t04699: tRNA-Leu [K14228]
G11074_t04703: tRNA-Leu [K14228]
G11074_t04707: tRNA-Leu [K14228]
G11074_t04709: tRNA-Leu [K14228]
G11074_t04739: tRNA-Leu [K14228]
G11074_t04721: tRNA-Lys [K14229]
G11074_t04679: tRNA-Met [K14230]
G11074_t04681: tRNA-Met [K14230]
G11074_t04691: tRNA-Met [K14230]
G11074_t04697: tRNA-Phe [K14231]
G11074_t04669: tRNA-Pro [K14232]
G11074_t04713: tRNA-Pro [K14232]
G11074_t04693: tRNA-Ser [K14233]
G11074_t04695: tRNA-Ser [K14233]
G11074_t04705: tRNA-Ser [K14233]
G11074_t04737: tRNA-Ser [K14233]
G11074_t04671: tRNA-Thr [K14234]
G11074_t04689: tRNA-Thr [K14234]
G11074_t04719: tRNA-Thr [K14234]
G11074_t04687: tRNA-Trp [K14235]
G11074_t04673: tRNA-Tyr [K14236]
G11074_t04685: tRNA-Val [K14237]
G11074_t04735: tRNA-Val [K14237]

Name of this pathway: Aminoacyl-tRNA biosynthesis - Chlamydia trachomatis G/11074
KEGG pathway ctn00970
Class: Genetic Information Processing > Translation
